# Cardiolipin Biosynthesis CL(i-14:0/i-16:0/17:0/i-18:0) (SMP0446752)

Organism: Homo sapiens
Category: Metabolite Pathway / Metabolic

## Description
Cardiolipin (CL) is an important component of the inner mitochondrial membrane where it constitutes about 20% of the total lipid composition. It is essential for the optimal function of numerous enzymes that are involved in mitochondrial energy metabolism (Wikipedia). Cardiolipin biosynthesis occurs mainly in the mitochondria, but there also exists an alternative synthesis route for CDP-diacylglycerol that takes place in the endoplasmic reticulum. This second route may supplement this pathway. All membrane-localized enzymes are coloured dark green in the image. First, dihydroxyacetone phosphate (or glycerone phosphate) from glycolysis is used by the cytosolic enzyme glycerol-3-phosphate dehydrogenase [NAD(+)] to synthesize sn-glycerol 3-phosphate. Second, the mitochondrial outer membrane enzyme glycerol-3-phosphate acyltransferase esterifies an acyl-group to the sn-1 position of sn-glycerol 3-phosphate to form 1-acyl-sn-glycerol 3-phosphate (lysophosphatidic acid or LPA). Third, the enzyme 1-acyl-sn-glycerol-3-phosphate acyltransferase converts LPA into phosphatidic acid (PA or 1,2-diacyl-sn-glycerol 3-phosphate) by esterifying an acyl-group to the sn-2 position of the glycerol backbone. PA is then transferred to the inner mitochondrial membrane to continue cardiolipin synthesis. Fourth, magnesium-dependent phosphatidate cytidylyltransferase catalyzes the conversion of PA into CDP-diacylglycerol. Fifth, CDP-diacylglycerol--glycerol-3-phosphate 3-phosphatidyltransferase synthesizes phosphatidylglycerophosphate (PGP). Sixth, phosphatidylglycerophosphatase and protein-tyrosine phosphatase dephosphorylates PGP to form phosphatidylglycerol (PG). Last, cardiolipin synthase catalyzes the synthesis of cardiolipin by transferring a phosphatidyl group from a second CDP-diacylglycerol to PG. It requires a divalent metal cation cofactor.

## References
PMID 16678169, PMID 21173190, PMID 22409430, PMID 16460752, PMID 24549054, PMID 7772607, PMID 14702039, PMID 17974005